One subsystem of 1261063.4 (emmamglass/bacterialvaginosis_interactions), a genome-scale metabolic model of Gardnerella pickettii JCP8017B: 3 reactions and 5 genes.
The model file names no subsystems; reactions are grouped by the subsystem or pathway that their identifiers have in BiGG, VMH, KEGG or MetaCyc, so a group may be only a fragment of its pathway.
Identifiers like mmob:F6R98_04795 are KEGG genes, often of other species, which seem to stand in for this genome's matching genes.

1. reduced ferredoxin:dinitrogen oxidoreductase (ATP-hydrolysing), EC 1.18.6.1
   N2 + 16 H2O + 16 ATP + 8 Reducedferredoxin ⇌ H2 + 16 ADP + 16 Phosphate + 2 NH3 + 6 H+ + 8 Oxidizedferredoxin  (cytosol)
   Genes: mmob:F6R98_04795

2. ATP:carbamate phosphotransferase, EC 2.7.2.2
   Carbamate + ATP ⇌ ADP + Carbamoylphosphate  (cytosol)
   Genes: haxi:HAALTHF_04080n or gvg:HMPREF0421_20758 or gvg:HMPREF0421_20757

3. ammonium-hydroxide:NADP+ oxidoreductase, EC 1.7.1.4
   Nitrite + 3 NADH + 4 H+ → NH4OH + H2O + 3 NAD  (cytosol)
   Genes: mah:MEALZ_2286

Genes: mmob:F6R98_04795, haxi:HAALTHF_04080n, gvg:HMPREF0421_20758, gvg:HMPREF0421_20757, mah:MEALZ_2286

Subsystem: Nitrogen metabolism